Model Exported from COBRA Toolbox (SBRCNottingham/CnecatorGSM): Purine metabolism
Organism: Cupriavidus necator H16
15 reactions and 15 genes.
The model file names no subsystems; reactions are grouped by the subsystem or pathway that their identifiers have in BiGG, VMH, KEGG or MetaCyc, so a group may be only a fragment of its pathway.

1. IMP-DEHYDROG-RXN (IMP_DEHYDROG_RXN), EC 1.1.1.205
   H2O + NAD+ + IMP ⇌ NADH + XMP + H+  (cytosol)
   Genes: guaB [H16_A2030] or h16_A0062 [H16_A0062]

2. GMP-SYN-GLUT-RXN (GMP_SYN_GLUT_RXN), EC 6.3.5.2
   ATP + H2O + L-glutamine + XMP → AMP + diphosphate + L-glutamate + GMP + 2 H+  (cytosol)
   Genes: h16_A1627 [H16_A1627] or h16_A1917 [H16_A1917] or guaA [H16_A2028]

3. ADENOSINE-KINASE-RXN (ADENOSINE_KINASE_RXN), EC 2.7.1.20
   ATP + adenosine → AMP + ADP + H+  (cytosol)

4. AICARTRANSFORM-RXN (AICARTRANSFORM_RXN), EC 2.1.2.3
   10-formyl-tetrahydrofolate mono-L-glutamate + 5-amino-1-(5-phospho-D-ribosyl)imidazole-4-carboxamide ⇌ 5-formamido-1-(5-phospho-D-ribosyl)-imidazole-4-carboxamide + 5,6,7,8-tetrahydrofolate  (cytosol)
   Genes: purH [H16_A0501]

5. ADENYL-KIN-RXN (ADENYL_KIN_RXN), EC 2.7.4.3
   AMP + ATP ⇌ 2 ADP  (cytosol)
   Genes: adk [H16_A0603]

6. DADPKIN-RXN (DADPKIN_RXN), EC 2.7.4.6
   ATP + dADP ⇌ ADP + dATP  (cytosol)
   Genes: ndk [H16_A2368]

7. GART-RXN (GART_RXN), EC 2.1.2.2
   10-formyl-tetrahydrofolate mono-L-glutamate + N1-(5-phospho-β-D-ribosyl)glycinamide → N2-formyl-N1-(5-phospho-β-D-ribosyl)glycinamide + 5,6,7,8-tetrahydrofolate + H+  (cytosol)
   Genes: purN [H16_A3042]

8. FGAMSYN-RXN (FGAMSYN_RXN), EC 6.3.5.3
   N2-formyl-N1-(5-phospho-β-D-ribosyl)glycinamide + ATP + H2O + L-glutamine → phosphate + L-glutamate + ADP + 2-(formamido)-N1-(5-phospho-β-D-ribosyl)acetamidine + H+  (cytosol)
   Genes: purL [H16_A1511]

9. AIRS-RXN (AIRS_RXN), EC 6.3.3.1
   ATP + 2-(formamido)-N1-(5-phospho-β-D-ribosyl)acetamidine → phosphate + ADP + H+ + 5-amino-1-(5-phospho-β-D-ribosyl)imidazole  (cytosol)
   Genes: purM [H16_A3077]

10. AIRCARBOXY-RXN (AIRCARBOXY_RXN), EC 4.1.1.21
   CO2 + 5-amino-1-(5-phospho-β-D-ribosyl)imidazole → 5-amino-1-(5-phospho-D-ribosyl)imidazole-4-carboxylate + 2 H+  (cytosol)
   Genes: purE [H16_A0570] and purK [H16_A0571]

11. DCDPKIN-RXN (DCDPKIN_RXN), EC 2.7.4.6
   ATP + dCDP ⇌ ADP + dCTP  (cytosol)
   Genes: ndk [H16_A2368]

12. DTDPKIN-RXN (DTDPKIN_RXN), EC 2.7.4.6
   ATP + dTDP ⇌ ADP + dTTP  (cytosol)
   Genes: ndk [H16_A2368]

13. DGDPKIN-RXN (DGDPKIN_RXN), EC 2.7.4.6
   ATP + dGDP → ADP + dGTP  (cytosol)
   Genes: ndk [H16_A2368]

14. UDPKIN-RXN (UDPKIN_RXN), EC 2.7.4.6
   ATP + UDP ⇌ UTP + ADP  (cytosol)
   Genes: ndk [H16_A2368]

15. ADENYLOSUCCINATE-SYNTHASE-RXN (ADENYLOSUCCINATE_SYNTHASE_RXN), EC 6.3.4.4
   GTP + IMP + L-aspartate → GDP + phosphate + adenylo-succinate + 2 H+  (cytosol)
   Genes: purA1 [H16_A2354] or purA2 [H16_B1994]

Genes: guaB, h16_A0062, purH, h16_A1627, h16_A1917, guaA, adk, ndk, purM, purL, purN, purE, purK, purA1, purA2